One subsystem of AGORA2 Escherichia coli O104 H4 str Ec11 9990, a genome-scale metabolic model of Escherichia coli O104 H4 str Ec11 9990, version 2.01: 29 reactions and 36 genes.

- chorismate + L-glutamine -> 4-amino-4-deoxychorismate + L-glutamate in the cytosol. 4-amino-4-deoxychorismate synthase (EC 2.6.1.85), encoded by 1240760.3.2707_21.peg or 1240760.3.927_22.peg.
- 4-amino-4-deoxychorismate -> 4-Aminobenzoate + H+ + Pyruvate in the cytosol. 4-aminobenzoate synthase (EC 4.1.3.38), encoded by 1240760.3.85.peg.
- 2-Amino-4-hydroxy-6-hydroxymethyl-7,8-dihydropteridine + 4-Aminobenzoate -> Dihydropteroate + H2O in the cytosol. dihydropteroate synthase (EC 2.5.1.15), encoded by (WP_000259029.1 or WP_000764731.1 or AK816_RS12765) or WP_000445231.1.
- ATP + Dihydropteroate + L-glutamate -> ADP + 7,8-Dihydrofolate + H+ + phosphate in the cytosol. dihydrofolate synthase (EC 6.3.2.12), encoded by 1240760.3.1537_11_19.peg.
- 7,8-Dihydrofolate + NADP+ <-> Folate + NADPH in the cytosol. dihydrofolate reductase (EC 1.5.1.3), encoded by AK816_RS03345 or (WP_000624375.1 or AK816_RS15410 or AK816_RS20030).
- 7,8-Dihydrofolate + H+ + NADPH <-> NADP+ + 5,6,7,8-Tetrahydrofolate in the cytosol. Dihydrofolate Reductase (EC 1.5.1.3), encoded by 1240760.3.3974_12.peg.
- 5-formyltetrahydrofolate(2-) + L-glutamate <-> H+ + N-Formyl-L-glutamate + 5,6,7,8-Tetrahydrofolate in the cytosol. 5-Formyltetrahydrofolate:L-glutamate N-formiminotransferase, encoded by AK816_RS13300 or WP_000004454.1.
- ATP + L-glutamate + 5,6,7,8-Tetrahydrofolate -> ADP + H+ + phosphate + Tetrahydrofolyl-[Glu](2) in the cytosol. TetrahydrofolateL-glutamate gamma-ligase (ADP-forming) (EC 6.3.2.17), encoded by 1240760.3.1537_11_19.peg.
- 5-Formiminotetrahydrofolate + L-glutamate <-> N-Formimidoyl-L-glutamate + H+ + 5,6,7,8-Tetrahydrofolate in the cytosol. Glutamate formiminotransferase (EC 2.1.2.5) @ Glutamate formyltransferase, encoded by AK816_RS13300 or WP_000004454.1.
- Glycine + NAD+ + 5,6,7,8-Tetrahydrofolate -> CO2 + 5,10-Methylenetetrahydrofolate + NADH + Ammonium in the cytosol. Glycine Cleavage System (EC 2.1.2.10), encoded by WP_000173474.1 or WP_001028614.1 or AK816_RS08790.
- 5-Methyltetrahydrofolate + NADP+ <-> 2 H+ + 5,10-Methylenetetrahydrofolate + NADPH in the cytosol. methylenetetrahydrofolate reductase NADPH2 (EC 1.5.1.20), encoded by AK816_RS17070 or WP_000007520.1.
- 5,10-Methylenetetrahydrofolate + NADP+ <-> 5,10-Methenyltetrahydrofolate + NADPH in the cytosol. Methylenetetrahydrofolate Dehydrogenase (NADP) (EC 1.5.1.5), encoded by AK816_RS22570 and AK816_RS22570.
- 5-formyltetrahydrofolate(2-) + H+ <-> H2O + 5,10-Methenyltetrahydrofolate in the cytosol. aminomethyltransferase, encoded by AK816_RS08790 or WP_001028614.1 or WP_000173474.1.
- H2O + 5,10-Methenyltetrahydrofolate <-> 10-Formyltetrahydrofolate + H+ in the cytosol. Methenyltetrahydrofolate Cyclohydrolase (EC 3.5.4.9), encoded by AK816_RS22570 and AK816_RS22570.
- 10-Formyltetrahydrofolate + ATP + 4 L-glutamate -> 10-formyltetrahydrofolate-[Glu](5) + ADP + 3 H2O + H+ + phosphate in the cytosol. Folylpolyglutamate Synthetase (10Fthf) (EC 6.3.2.17), encoded by AK816_RS07780 and AK816_RS07780.
- 10-Formyltetrahydrofolate + H2O -> Formate + H+ + 5,6,7,8-Tetrahydrofolate in the cytosol. formyltetrahydrofolate deformylase (EC 3.5.1.10), encoded by WP_000555849.1 or AK816_RS00995.
- N2-Formyl-N1-(5-phospho-D-ribosyl)glycinamide + 2 H+ + 5,6,7,8-Tetrahydrofolate <-> N1-(5-Phospho-D-ribosyl)glycinamide + H2O + 5,10-Methenyltetrahydrofolate in the cytosol. rxn03005, encoded by WP_000173474.1 or WP_001028614.1 or AK816_RS08790.
- 2-Amino-4-hydroxy-6-hydroxymethyl-7,8-dihydropteridine diphosphate + 4-Aminobenzoate -> Dihydropteroate + Diphosphate in the cytosol. dihydropteroate synthase (EC 2.5.1.15), encoded by 1240760.3.2546.peg or 1240760.3.3075.peg.
- 7,8-dihydroneopterin 3-triphosphate(4-) + 3 H2O -> Dihydroneopterin + 2 H+ + 3 phosphate in the cytosol. alkaline phosphatase (Dihydroneopterin) (EC 3.1.3.1), encoded by WP_001351506.1 or AK816_RS21825.
- Dihydroneopterin -> 2-Amino-4-hydroxy-6-hydroxymethyl-7,8-dihydropteridine + glycolaldehyde in the cytosol. dihydroneopterin aldolase (EC 4.1.2.25), encoded by 1240760.3.2421_7.peg.
- 2-Amino-4-hydroxy-6-hydroxymethyl-7,8-dihydropteridine + ATP -> 2-Amino-4-hydroxy-6-hydroxymethyl-7,8-dihydropteridine diphosphate + AMP + H+ in the cytosol. 2-amino-4-hydroxy-6-hydroxymethyldihydropteridine diphosphokinase (EC 2.7.6.3), encoded by 1240760.3.4074.peg.
- meso-2,6-Diaminoheptanedioate + H2O + NADP+ <-> H+ + L-2-Amino-6-oxopimelate + NADPH + Ammonium in the cytosol. Meso-diaminopimelate D-dehydrogenase (EC 1.4.1.16), encoded by 1240760.3.2080.peg.
- 7,8-dihydroneopterin 3-triphosphate(4-) + H2O -> Dihydroneopterin monophosphate + H+ + Diphosphate in the cytosol. Dihydroneopterin triphosphate pyrophosphatase (EC 3.6.1.-), no gene assigned.
- Dihydroneopterin monophosphate + H2O -> Dihydroneopterin + phosphate in the cytosol. Dihydroneopterin monophosphate dephosphorylase (EC 3.6.1.-), no gene assigned.
- 5-formyltetrahydrofolate(2-) + ATP -> ADP + 5,10-Methenyltetrahydrofolate + phosphate in the cytosol. 5-Formethyltetrahydrofolate Cyclo-Ligase (EC 6.3.3.2), encoded by AK816_RS10885 or WP_000192748.1.
- GTP + H2O -> Formamidopyrimidine nucleoside triphosphate in the cytosol. GTP 7, 8-8, 9-Dihydrolase (EC 3.5.4.16), encoded by AK816_RS06990 or (WP_001065695.1 or AK816_RS15560).
- Formamidopyrimidine nucleoside triphosphate + H2O -> 2,5-Diaminopyrimidine nucleoside triphosphate + Formate + H+ in the cytosol. Formamidopyrimidine Nucleoside Triphosphate 7, 8-8, 9-Dihydrolase (EC 3.5.4.16), encoded by AK816_RS06990 or (WP_001065695.1 or AK816_RS15560).
- 2,5-Diaminopyrimidine nucleoside triphosphate -> 2,5-Diamino-6-(5-triphosphoryl-3,4-trihydroxy-2-oxopentyl)- amino-4-oxopyrimidine in the cytosol. GTP 7, 8-8, 9-Dihydrolase (EC 3.5.4.16), encoded by AK816_RS06990 or (AK816_RS15560 or WP_001065695.1).
- 7,8-dihydroneopterin 3-triphosphate(4-) + H2O -> 2,5-Diamino-6-(5-triphosphoryl-3,4-trihydroxy-2-oxopentyl)- amino-4-oxopyrimidine in the cytosol. 2-Amino-4-Hydroxy-6- (Erythro-1, 2, 3-Trihydroxypropyl) Dihydropteridine Triphosphate 7, 8-8, 9-Dihydrolase (EC 3.5.4.16), encoded by AK816_RS06990 or (AK816_RS15560 or WP_001065695.1).

Genes: AK816_RS13300, WP_000004454.1, 1240760.3.85.peg, 1240760.3.2707_21.peg, 1240760.3.927_22.peg, WP_001351506.1, AK816_RS21825, 1240760.3.2080.peg, AK816_RS03345, WP_000624375.1, AK816_RS15410, AK816_RS20030, 1240760.3.3974_12.peg, 1240760.3.1537_11_19.peg, 1240760.3.2421_7.peg, WP_000259029.1, WP_000764731.1, AK816_RS12765, WP_000445231.1, 1240760.3.2546.peg, 1240760.3.3075.peg, AK816_RS08790, WP_001028614.1, WP_000173474.1, AK816_RS07780, AK816_RS10885, WP_000192748.1, WP_000555849.1, AK816_RS00995, 1240760.3.4074.peg, AK816_RS17070, WP_000007520.1, AK816_RS22570, AK816_RS06990, WP_001065695.1, AK816_RS15560

Subsystem: Folate metabolism